# Valine, leucine and isoleucine biosynthesis - Candidatus Kinetoplastidibacterium crithidiae (ex Angomonas deanei ATCC 30255)
KEGG pathway kci00290
Organism: Candidatus Kinetoplastidibacterium crithidiae (ex Angomonas deanei ATCC 30255) (Prokaryotes > Bacteria > Betaproteobacteria > Kinetoplastidibacterium)
Derived from the reference map by orthology, which does not show that the pathway is active here.
Class: Metabolism > Amino acid metabolism

Leucine biosynthesis, 2-oxoisovalerate => 2-oxoisocaproate (module M00432, complete in this genome):
1. 3-Methyl-2-oxobutanoic acid + Acetyl-CoA => alpha-Isopropylmalate. alpha-Isopropylmalate + CoA <=> Acetyl-CoA + 3-Methyl-2-oxobutanoic acid + H2O (R01213, EC 2.3.3.13). Catalysed by 2-isopropylmalate synthase: leuA (CKCE_0617).
2. alpha-Isopropylmalate <=> (2R,3S)-3-Isopropylmalate. alpha-Isopropylmalate <=> 2-Isopropylmaleate + H2O (R03968, EC 4.2.1.33). Catalysed by 3-isopropylmalate/(R)-2-methylmalate dehydratase large subunit: CKCE_0408; 3-isopropylmalate/(R)-2-methylmalate dehydratase small subunit: leuD (CKCE_0407). Then: (2R,3S)-3-Isopropylmalate <=> 2-Isopropylmaleate + H2O (R04001, EC 4.2.1.33). Catalysed by 3-isopropylmalate/(R)-2-methylmalate dehydratase large subunit: CKCE_0408; 3-isopropylmalate/(R)-2-methylmalate dehydratase small subunit: leuD.
3. (2R,3S)-3-Isopropylmalate => 4-Methyl-2-oxopentanoate. (2R,3S)-3-Isopropylmalate + NAD+ <=> (2S)-2-Isopropyl-3-oxosuccinate + NADH + H+ (R04426, EC 1.1.1.85). Catalysed by 3-isopropylmalate dehydrogenase: CKCE_0406. Then: 4-Methyl-2-oxopentanoate + CO2 <=> (2S)-2-Isopropyl-3-oxosuccinate (R01652). Non-enzymatic.

Valine/isoleucine biosynthesis, pyruvate => valine / 2-oxobutanoate => isoleucine (module M00019, partly present):
1. Pyruvate => (S)-2-Acetolactate. (S)-2-Acetolactate + CO2 <=> 2 Pyruvate (R00226, EC 2.2.1.6). Catalysed by acetolactate synthase I/II/III large subunit: CKCE_0101; acetolactate synthase I/III small subunit: ilvH (CKCE_0102).
2. (S)-2-Acetolactate <=> 3-Hydroxy-3-methyl-2-oxobutanoic acid (R05071, EC 1.1.1.86). Catalysed by ketol-acid reductoisomerase: ilvC (CKCE_0103).
3. 3-Hydroxy-3-methyl-2-oxobutanoic acid <=> (R)-2,3-Dihydroxy-3-methylbutanoate. (R)-2,3-Dihydroxy-3-methylbutanoate + NADP+ <=> 3-Hydroxy-3-methyl-2-oxobutanoic acid + NADPH + H+ (R04440, EC 1.1.1.86). Catalysed by ketol-acid reductoisomerase: ilvC.
  Alternative to steps 2-3: (S)-2-Acetolactate => (R)-2,3-Dihydroxy-3-methylbutanoate. (R)-2,3-Dihydroxy-3-methylbutanoate + NADP+ <=> (S)-2-Acetolactate + NADPH + H+ (R04439, EC 1.1.1.86). Catalysed by ketol-acid reductoisomerase: ilvC.
4. (R)-2,3-Dihydroxy-3-methylbutanoate => 3-Methyl-2-oxobutanoic acid. (R)-2,3-Dihydroxy-3-methylbutanoate <=> 3-Methyl-2-oxobutanoic acid + H2O (R04441, EC 4.2.1.9). Catalysed by dihydroxy-acid dehydratase: CKCE_0687.
5. 3-Methyl-2-oxobutanoic acid => L-Valine. Reaction R01214. No gene is listed for this step.
6. New starting compound: 2-Oxobutanoate => (S)-2-Aceto-2-hydroxybutanoate. Pyruvate + 2-Oxobutanoate <=> (S)-2-Aceto-2-hydroxybutanoate + CO2 (R08648, EC 2.2.1.6). Catalysed by acetolactate synthase I/II/III large subunit: CKCE_0101; acetolactate synthase I/III small subunit: ilvH.
7. (S)-2-Aceto-2-hydroxybutanoate <=> (R)-3-Hydroxy-3-methyl-2-oxopentanoate (R05069, EC 1.1.1.86). Catalysed by ketol-acid reductoisomerase: ilvC.
8. (R)-3-Hydroxy-3-methyl-2-oxopentanoate <=> (R)-2,3-Dihydroxy-3-methylpentanoate. (R)-2,3-Dihydroxy-3-methylpentanoate + NADP+ <=> (R)-3-Hydroxy-3-methyl-2-oxopentanoate + NADPH + H+ (R05068, EC 1.1.1.86). Catalysed by ketol-acid reductoisomerase: ilvC.
9. (R)-2,3-Dihydroxy-3-methylpentanoate => (S)-3-Methyl-2-oxopentanoic acid. (R)-2,3-Dihydroxy-3-methylpentanoate <=> (S)-3-Methyl-2-oxopentanoic acid + H2O (R05070, EC 4.2.1.9). Catalysed by dihydroxy-acid dehydratase: CKCE_0687.
10. (S)-3-Methyl-2-oxopentanoic acid => L-Isoleucine. Reaction R02199. No gene is listed for this step.

Isoleucine biosynthesis, pyruvate => 2-oxobutanoate (module M00535, partly present):
1. Pyruvate => (R)-2-Methylmalate. Reaction R07399. No gene is listed for this step.
2. (R)-2-Methylmalate => 2-Methylmaleate. (R)-2-Methylmalate <=> 2-Methylmaleate + H2O (R03896, EC 4.2.1.35). Catalysed by 3-isopropylmalate/(R)-2-methylmalate dehydratase large subunit: CKCE_0408; 3-isopropylmalate/(R)-2-methylmalate dehydratase small subunit: leuD.
3. 2-Methylmaleate => D-erythro-3-Methylmalate. 2-Methylmaleate + H2O <=> D-erythro-3-Methylmalate (R03898, EC 4.2.1.35). Catalysed by 3-isopropylmalate/(R)-2-methylmalate dehydratase large subunit: CKCE_0408; 3-isopropylmalate/(R)-2-methylmalate dehydratase small subunit: leuD.
4. D-erythro-3-Methylmalate => 2-Oxobutanoate. 2-Oxobutanoate + CO2 + NADH + H+ <=> D-erythro-3-Methylmalate + NAD+ (R00994, EC 1.1.1.85). Catalysed by 3-isopropylmalate dehydrogenase: CKCE_0406.

Further reactions:
  L-Threonine => 2-Oxobutanoate. L-Threonine <=> 2-Oxobutanoate + Ammonia (R00996, EC 4.3.1.19). Catalysed by threonine dehydratase: CKCE_0501.

Modules complete in this genome:
  Leucine biosynthesis, 2-oxoisovalerate => 2-oxoisocaproate (M00432)
